Folate Metabolism in Limosilactobacillus pontis
Subsystem of Lactobacillus pontis UMB0683 21837 8 53 1 (ModelSEED/AGORA2_models), a genome-scale metabolic model of Limosilactobacillus pontis. It holds 8 reactions and 6 genes.
The model file names no subsystems; reactions are grouped by the subsystem or pathway that their identifiers have in BiGG, VMH, KEGG or MetaCyc, so a group may be only a fragment of its pathway.

- 7,8-dihydroneopterin 3-triphosphate(4-) + 3 H2O => Dihydroneopterin + 2 H+ + 3 phosphate in the cytoplasm. alkaline phosphatase (Dihydroneopterin) (EC 3.1.3.1), encoded by CK797_RS02790.
- 7,8-Dihydrofolate + NADP+ <=> Folate + NADPH in the cytoplasm. dihydrofolate reductase (EC 1.5.1.3), encoded by CK797_RS05495.
- ATP + L-glutamate + 5,6,7,8-Tetrahydrofolate => ADP + H+ + phosphate + Tetrahydrofolyl-[Glu](2) in the cytoplasm. TetrahydrofolateL-glutamate gamma-ligase (ADP-forming) (EC 6.3.2.17), encoded by CK797_RS07090 and CK797_RS07090.
- 5-formyltetrahydrofolate(2-) + ATP => ADP + 5,10-Methenyltetrahydrofolate + phosphate in the cytoplasm. 5-Formethyltetrahydrofolate Cyclo-Ligase (EC 6.3.3.2), encoded by CK797_RS01245.
- H2O + 5,10-Methenyltetrahydrofolate <=> 10-Formyltetrahydrofolate + H+ in the cytoplasm. Methenyltetrahydrofolate Cyclohydrolase (EC 3.5.4.9), encoded by CK797_RS08740 or (CK797_RS01135 and CK797_RS01135).
- 10-Formyltetrahydrofolate + ATP + 4 L-glutamate => 10-formyltetrahydrofolate-[Glu](5) + ADP + 3 H2O + H+ + phosphate in the cytoplasm. Folylpolyglutamate Synthetase (10Fthf) (EC 6.3.2.17), encoded by CK797_RS07090 and CK797_RS07090.
- 5,10-Methylenetetrahydrofolate + NADP+ <=> 5,10-Methenyltetrahydrofolate + NADPH in the cytoplasm. Methylenetetrahydrofolate Dehydrogenase (NADP) (EC 1.5.1.5), encoded by CK797_RS01135 and CK797_RS01135.
- ATP + Formate + 5,6,7,8-Tetrahydrofolate => 10-Formyltetrahydrofolate + ADP + phosphate in the cytoplasm. Formate-Tetrahydrofolate Ligase (EC 6.3.2.17), encoded by CK797_RS08740.